One subsystem of filtered-Reactions.tbl (DriesClose/Validation-PaRMMoSaHN), a genome-scale metabolic model of an organism or community that the file does not name: 20 reactions and 6 genes.

1. Ethanol:NAD+ oxidoreductase, EC 1.1.1.1
   NAD + Ethanol <-> H+ + NADH + Acetaldehyde  (cytosol)
   Genes: KDHFCO_12640

2. Glycerol:NAD+ oxidoreductase, EC 1.1.1.1
   NAD + Glycerol <-> H+ + NADH + D-Glyceraldehyde  (cytosol)
   Genes: KDHFCO_01455 or KDHFCO_01865 or KDHFCO_06540 or KDHFCO_10675 or KDHFCO_12640

3. L-Leucine:2-oxoglutarate aminotransferase, EC 2.6.1.42
   2-Oxoglutarate + L-Leucine <-> L-Glutamate + 4MOP  (cytosol)
   Genes: KDHFCO_06155

4. L-Valine:2-oxoglutarate aminotransferase, EC 2.6.1.42
   2-Oxoglutarate + L-Valine <-> L-Glutamate + 3-Methyl-2-oxobutanoate  (cytosol)
   Genes: KDHFCO_06155

5. L-Isoleucine:2-oxoglutarate aminotransferase, EC 2.6.1.42
   2-Oxoglutarate + L-Isoleucine <-> L-Glutamate + 3MOP  (cytosol)
   Genes: KDHFCO_06155

6. Retinol:NAD+ oxidoreductase, EC 1.1.1.1
   NAD + Retinol <-> H+ + NADH + Retinal  (cytosol)
   Genes: KDHFCO_12640

7. Propane-1,3-diol:NAD+ 1-oxidoreductase, EC 1.1.1.1
   H+ + NADH + Propanal <-> NAD + Optal  (cytosol)
   Genes: KDHFCO_12640

8. Phenylethylalcohol:NAD+ oxidoreductase, EC 1.1.1.1
   NAD + 2-phenylethanol <-> H+ + NADH + alpha-Tolualdehyde  (cytosol)
   Genes: KDHFCO_12640

9. 4-Hydroxyphenylethanol:NAD+ oxidoreductase, EC 1.1.1.1
   NAD + Tyrosol <-> H+ + NADH + 4-Hydroxyphenylacetaldehyde  (cytosol)
   Genes: KDHFCO_12640

10. rxn03282, EC 1.1.1.1
   NAD + 5beta-Cholestane-3alpha,7alpha,26-triol <-> H+ + NADH + 3alpha,7alpha-Dihydroxy-5beta-cholestan-26-al  (cytosol)
   Genes: KDHFCO_12640

11. 3,4-Dihydroxyphenylethyleneglycol:NAD+ oxidoreductase, EC 1.1.1.1
   NAD + 3,4-Dihydroxyphenylethyleneglycol <-> H+ + NADH + 3,4-Dihydroxymandelaldehyde  (cytosol)
   Genes: KDHFCO_12640

12. 3-Methylbutanol:NAD(P) oxidoreductase, EC 1.1.1.1
   NAD + Isoamyl alcohol <-> H+ + NADH + 3-Methylbutanal  (cytosol)
   Genes: KDHFCO_12640

13. 1-hydroxymethylnaphthalene:NAD+ oxidoreductase, EC 1.1.1.1
   NAD + 1-Naphthalenemethanol <-> H+ + NADH + 1-Naphthaldehyde  (cytosol)
   Genes: KDHFCO_12640

14. (2-naphthyl)methanol:NAD+ oxidoreductase, EC 1.1.1.1
   NAD + (2-Naphthyl)methanol <-> H+ + NADH + 2-Naphthaldehyde  (cytosol)
   Genes: KDHFCO_12640

15. Trichloroethanol:NAD+ oxidoreductase, EC 1.1.1.1
   H+ + NADH + Chloral hydrate -> H2O + NAD + Trichloroethanol  (cytosol)
   Genes: KDHFCO_12640

16. alcophosphamide:NAD+ oxidoreductase, EC 1.1.1.1
   H+ + NADH + Aldophosphamide <-> NAD + Alcophosphamide  (cytosol)
   Genes: KDHFCO_12640

17. 2-phenyl-1,3-propanediol monocarbamate:NAD+ oxidoreductase, EC 1.1.1.1
   NAD + 2-Phenyl-1,3-propanediol monocarbamate <-> H+ + NADH + 3-Carbamoyl-2-phenylpropionaldehyde  (cytosol)
   Genes: KDHFCO_12640

18. 4-hydroxy-5-phenyltetrahydro-1,3-oxazin-2-one:NAD+ oxidoreductase, EC 1.1.1.1
   NAD + 4-Hydroxy-5-phenyltetrahydro-1,3-oxazin-2-one <-> H+ + NADH + 5-Phenyl-1,3-oxazinane-2,4-dione  (cytosol)
   Genes: KDHFCO_12640

19. trans-3-Chloro-2-propene-1-ol:NAD+ oxidoreductase, EC 1.1.1.1
   NAD + trans-3-Chloro-2-propene-1-ol <-> H+ + NADH + 3-Chloroallyl aldehyde  (cytosol)
   Genes: KDHFCO_12640

20. cis-3-Chloro-2-propene-1-ol:NAD+ oxidoreductase, EC 1.1.1.1
   NAD + cis-3-Chloro-2-propene-1-ol <-> H+ + NADH + cis-3-Chloroallyl aldehyde  (cytosol)
   Genes: KDHFCO_12640

Subsystem: L-leucine degradation III